A KEGG organism pathway
Organism: Ciconia boyciana (Oriental stork) (Eukaryotes > Animals > Birds > other Neoaves)
Genes are placed on KEGG's reference pathway by orthology. The organism may not use every step.
Only part of this genome's gene assignments is listed here. (part 3 of 13)

[Reaction sequence 15]
(6) Hypoxanthine <=> Xanthine. Hypoxanthine + NAD+ + H2O <=> Xanthine + NADH + H+ (R01768, EC 1.17.1.4). Catalysed by xanthine dehydrogenase/oxidase: XDH (140650301). Alternatively: Hypoxanthine + Oxygen + H2O <=> Xanthine + Hydrogen peroxide (R01769, EC 1.17.3.2). Catalysed by xanthine dehydrogenase/oxidase: XDH.
(7) Xanthine <=> Urate. Xanthine + NAD+ + H2O <=> Urate + NADH + H+ (R02103, EC 1.17.1.4). Catalysed by xanthine dehydrogenase/oxidase: XDH. Alternatively: Xanthine + H2O + Oxygen <=> Urate + Hydrogen peroxide (R02107, EC 1.17.3.2). Catalysed by xanthine dehydrogenase/oxidase: XDH.

[Reaction sequence 16]
(1) ADP <=> dADP. dADP + Thioredoxin disulfide + H2O <=> Thioredoxin + ADP (R02017, EC 1.17.4.1). Catalysed by ribonucleoside-diphosphate reductase subunit M1: RRM1 (140646700); ribonucleoside-diphosphate reductase subunit M2: RRM2B (140647466), RRM2 (140650394).
(2) dADP <=> dATP. ATP + dADP <=> ADP + dATP (R01137, EC 2.7.4.6). Catalysed by nucleoside-diphosphate kinase: NME6 (140649168), NME4 (140659238), NME3 (140659239), 140660516, 140660517, NME7 (140661116); adenylate/nucleoside-diphosphate kinase: AK9 (140649029).
(3) New starting compound: GDP <=> dGDP. dGDP + Thioredoxin disulfide + H2O <=> GDP + Thioredoxin (R02019, EC 1.17.4.1). Catalysed by ribonucleoside-diphosphate reductase subunit M1: RRM1; ribonucleoside-diphosphate reductase subunit M2: RRM2B, RRM2.
(4) dGDP <=> dGTP. ATP + dGDP <=> ADP + dGTP (R01857, EC 2.7.4.6). Catalysed by nucleoside-diphosphate kinase: NME6, NME4, NME3, 140660516, 140660517, NME7; adenylate/nucleoside-diphosphate kinase: AK9.
(5) New starting compound: CDP <=> dCDP. dCDP + Thioredoxin disulfide + H2O <=> Thioredoxin + CDP (R02024, EC 1.17.4.1). Catalysed by ribonucleoside-diphosphate reductase subunit M1: RRM1; ribonucleoside-diphosphate reductase subunit M2: RRM2B, RRM2.
(6) dCDP <=> dCTP. ATP + dCDP <=> ADP + dCTP (R02326, EC 2.7.4.6). Catalysed by nucleoside-diphosphate kinase: NME6, NME4, NME3, 140660516, 140660517, NME7; adenylate/nucleoside-diphosphate kinase: AK9.
(7) New starting compound: UDP <=> dUDP. dUDP + Thioredoxin disulfide + H2O <=> Thioredoxin + UDP (R02018, EC 1.17.4.1). Catalysed by ribonucleoside-diphosphate reductase subunit M1: RRM1; ribonucleoside-diphosphate reductase subunit M2: RRM2B, RRM2.
(8) dUDP <=> dUTP. ATP + dUDP <=> ADP + dUTP (R02331, EC 2.7.4.6). Catalysed by nucleoside-diphosphate kinase: NME6, NME4, NME3, 140660516, 140660517, NME7; adenylate/nucleoside-diphosphate kinase: AK9.

[Reaction sequence 17 (genes listed for only part of it)]
(1) Oxaloacetate <=> Phosphoenolpyruvate. GTP + Oxaloacetate <=> GDP + Phosphoenolpyruvate + CO2 (R00431, EC 4.1.1.32). Catalysed by phosphoenolpyruvate carboxykinase (GTP): 140645764, PCK1 (140659510). Alternatively: ITP + Oxaloacetate <=> IDP + Phosphoenolpyruvate + CO2 (R00726, EC 4.1.1.32). Catalysed by phosphoenolpyruvate carboxykinase (GTP): 140645764, PCK1.
(2) Phosphoenolpyruvate <=> 2-Phospho-D-glycerate. Reaction R00658 (ENO3, ENO2, ENO1, ENO4), as in step 9 of reaction sequence 8.
(3) 2-Phospho-D-glycerate <=> 3-Phospho-D-glycerate. Reaction R01518 (PGAM1, BPGM), as in step 8 of reaction sequence 8.
(4) 3-Phospho-D-glycerate <=> 3-Phospho-D-glyceroyl phosphate. Reaction R01512 (PGK1), as in step 7 of reaction sequence 8.
(5) 3-Phospho-D-glyceroyl phosphate <=> D-Glyceraldehyde 3-phosphate. Reaction R01061 (GAPDH), as in step 6 of reaction sequence 8.
(6) D-Glyceraldehyde 3-phosphate <=> Glycerone phosphate. Reaction R01015 (TPI1), as in step 5 of reaction sequence 8.
(7) Glycerone phosphate + D-Glyceraldehyde 3-phosphate <=> D-Fructose 1,6-bisphosphate. Reaction R01068 (140645626, ALDOB, ALDOC), as in step 4 of reaction sequence 8.
(8) D-Fructose 1,6-bisphosphate <=> D-Fructose 6-phosphate. Reaction R00762.

[Reaction sequence 18 (genes listed for only part of it)]
(1) UDP-glucose <=> UDP-glucuronate. UDP-glucose + H2O + 2 NAD+ <=> UDP-glucuronate + 2 NADH + 2 H+ (R00286, EC 1.1.1.22). Catalysed by UDPglucose 6-dehydrogenase: UGDH (140652223).
(2) UDP-glucuronate <=> beta-D-Glucuronoside. UDP-glucuronate + ROH <=> UDP + beta-D-Glucuronoside (R01383, EC 2.4.1.17). Catalysed by glucuronosyltransferase: 140657600, 140657606.
(3) beta-D-Glucuronoside <=> D-Glucuronate. H2O + beta-D-Glucuronoside <=> D-Glucuronate + Alcohol (R01478, EC 3.2.1.31). Catalysed by beta-glucuronidase: GUSB (140661060); klotho: KL (140648568).
(4) D-Glucuronate <=> L-Gulonate. L-Gulonate + NADP+ <=> D-Glucuronate + NADPH + H+ (R01481, EC 1.1.1.2). Catalysed by alcohol dehydrogenase (NADP+): AKR1A1 (140654119).
(5) L-Gulonate <=> 3-Dehydro-L-gulonate. L-Gulonate + NAD+ <=> 3-Dehydro-L-gulonate + NADH + H+ (R02640, EC 1.1.1.45). Catalysed by L-gulonate 3-dehydrogenase: CRYL1 (140646502).
(6) 3-Dehydro-L-gulonate <=> L-Xylulose. Reaction R01905.
(7) L-Xylulose <=> Xylitol. Xylitol + NADP+ <=> L-Xylulose + NADPH + H+ (R01904, EC 1.1.1.10). Catalysed by L-xylulose reductase: DCXR (140660383).
(8) Xylitol <=> D-Xylulose. Xylitol + NAD+ <=> D-Xylulose + NADH + H+ (R01896, EC 1.1.1.14). Catalysed by L-iditol 2-dehydrogenase: SORD (140655980).
(9) D-Xylulose <=> D-Xylulose 5-phosphate. ATP + D-Xylulose <=> ADP + D-Xylulose 5-phosphate (R01639, EC 2.7.1.17). Catalysed by xylulokinase: XYLB (140648558).

[Reaction sequence 19 (genes listed for only part of it)]
(1) Heparan sulfate <=> (GlcA)2 (GlcN)1 (GlcNAc)1 (LIdoA)1 (S)4. Heparan sulfate + H2O <=> Heparan sulfate + G13034 (R07811, EC 3.2.1.166, 3.2.1.-). Catalysed by heparanase: HPSE (140652292); heparanase 2: HPSE2 (140655794).
(2) (GlcA)2 (GlcN)1 (GlcNAc)1 (LIdoA)1 (S)4 <=> (GlcA)2 (GlcN)1 (GlcNAc)1 (LIdoA)1 (S)3. G13034 + H2O <=> G13035 + Sulfate (R07812, EC 3.1.6.13). Catalysed by iduronate 2-sulfatase: IDS (140658326).
(3) (GlcA)2 (GlcN)1 (GlcNAc)1 (LIdoA)1 (S)3 <=> (GlcA)2 (GlcN)1 (GlcNAc)1 (S)3. G13035 + H2O <=> G13036 + L-Iduronic acid (R07813, EC 3.2.1.76). Catalysed by L-iduronidase: IDUA (140651003).
(4) (GlcA)2 (GlcN)1 (GlcNAc)1 (S)3 <=> (GlcA)2 (GlcN)1 (GlcNAc)1 (S)2. G13036 + H2O <=> G13037 + Sulfate (R07814, EC 3.10.1.1). Catalysed by N-sulfoglucosamine sulfohydrolase: SGSH (140660213).
(5) (GlcA)2 (GlcN)1 (GlcNAc)1 (S)2 <=> (GlcA)2 (GlcNAc)2 (S)2. Acetyl-CoA + G13037 <=> CoA + G13038 (R07815, EC 2.3.1.78). Catalysed by heparan-alpha-glucosaminide N-acetyltransferase: HGSNAT (140652475).
(6) (GlcA)2 (GlcNAc)2 (S)2 <=> (GlcA)2 (GlcNAc)1 (S)2. G13038 + H2O <=> G13039 + N-Acetyl-D-glucosamine (R07816, EC 3.2.1.50). Catalysed by alpha-N-acetylglucosaminidase: NAGLU (140662499).
(7) (GlcA)2 (GlcNAc)1 (S)2 <=> (GlcA)2 (GlcNAc)1 (S)1. Reaction R07817.
(8) (GlcA)2 (GlcNAc)1 (S)1 <=> (GlcA)1 (GlcNAc)1 (S)1. G13040 + H2O <=> G09660 + D-Glucuronate (R07818, EC 3.2.1.31). Catalysed by beta-glucuronidase: GUSB.
(9) (GlcA)1 (GlcNAc)1 (S)1 <=> (GlcA)1 (GlcNAc)1. G09660 + H2O <=> G02632 + Sulfate (R07819, EC 3.1.6.14). Catalysed by N-acetylglucosamine-6-sulfatase: GNS (140652363).

[Reaction sequence 20]
(1) (6Z,9Z,12Z,15Z,18Z,21Z)-Tetracosahexaenoyl-CoA => (2E,6Z,9Z,12Z,15Z,18Z,21Z)-Tetracosaheptaenoyl-CoA. (6Z,9Z,12Z,15Z,18Z,21Z)-Tetracosahexaenoyl-CoA + Oxygen <=> (2E,6Z,9Z,12Z,15Z,18Z,21Z)-Tetracosaheptaenoyl-CoA + Hydrogen peroxide (R07934, EC 1.3.3.6). Catalysed by acyl-CoA oxidase: ACOX3, ACOX1.
(2) (2E,6Z,9Z,12Z,15Z,18Z,21Z)-Tetracosaheptaenoyl-CoA => (3R,6Z,9Z,12Z,15Z,18Z,21Z)-3-Hydroxytetracosahexaenoyl-CoA. (3R,6Z,9Z,12Z,15Z,18Z,21Z)-3-Hydroxytetracosahexaenoyl-CoA <=> (2E,6Z,9Z,12Z,15Z,18Z,21Z)-Tetracosaheptaenoyl-CoA + H2O (R07935, EC 4.2.1.119). Catalysed by (3R)-3-hydroxyacyl-CoA dehydrogenase / 3a,7a,12a-trihydroxy-5b-cholest-24-enoyl-CoA hydratase / enoyl-CoA hydratase 2: HSD17B4 (140651226).
(3) (3R,6Z,9Z,12Z,15Z,18Z,21Z)-3-Hydroxytetracosahexaenoyl-CoA => (6Z,9Z,12Z,15Z,18Z,21Z)-3-Oxotetracosahexaenoyl-CoA. (3R,6Z,9Z,12Z,15Z,18Z,21Z)-3-Hydroxytetracosahexaenoyl-CoA + NAD+ <=> (6Z,9Z,12Z,15Z,18Z,21Z)-3-Oxotetracosahexaenoyl-CoA + NADH + H+ (R07936, EC 1.1.1.-). Catalysed by (3R)-3-hydroxyacyl-CoA dehydrogenase / 3a,7a,12a-trihydroxy-5b-cholest-24-enoyl-CoA hydratase / enoyl-CoA hydratase 2: HSD17B4.
(4) (6Z,9Z,12Z,15Z,18Z,21Z)-3-Oxotetracosahexaenoyl-CoA => (4Z,7Z,10Z,13Z,16Z,19Z)-Docosahexaenoyl-CoA. (4Z,7Z,10Z,13Z,16Z,19Z)-Docosahexaenoyl-CoA + Acetyl-CoA <=> CoA + (6Z,9Z,12Z,15Z,18Z,21Z)-3-Oxotetracosahexaenoyl-CoA (R07937, EC 2.3.1.16, 2.3.1.176). Catalysed by acetyl-CoA acyltransferase 1: ACAA1; sterol carrier protein 2: SCP2 (140654845).
(5) New starting compound: (6Z,9Z,12Z,15Z,18Z)-Tetracosapentaenoyl-CoA => (2E,6Z,9Z,12Z,15Z,18Z)-Tetracosahexaenoyl-CoA. (6Z,9Z,12Z,15Z,18Z)-Tetracosapentaenoyl-CoA + Oxygen <=> (2E,6Z,9Z,12Z,15Z,18Z)-Tetracosahexaenoyl-CoA + Hydrogen peroxide (R07950, EC 1.3.3.6). Catalysed by acyl-CoA oxidase: ACOX3, ACOX1.
(6) (2E,6Z,9Z,12Z,15Z,18Z)-Tetracosahexaenoyl-CoA => (3R,6Z,9Z,12Z,15Z,18Z)-3-Hydroxytetracosapentaenoyl-CoA. (3R,6Z,9Z,12Z,15Z,18Z)-3-Hydroxytetracosapentaenoyl-CoA <=> (2E,6Z,9Z,12Z,15Z,18Z)-Tetracosahexaenoyl-CoA + H2O (R07951, EC 4.2.1.119). Catalysed by (3R)-3-hydroxyacyl-CoA dehydrogenase / 3a,7a,12a-trihydroxy-5b-cholest-24-enoyl-CoA hydratase / enoyl-CoA hydratase 2: HSD17B4.
(7) (3R,6Z,9Z,12Z,15Z,18Z)-3-Hydroxytetracosapentaenoyl-CoA => (6Z,9Z,12Z,15Z,18Z)-3-Oxotetracosapentaenoyl-CoA. (3R,6Z,9Z,12Z,15Z,18Z)-3-Hydroxytetracosapentaenoyl-CoA + NAD+ <=> (6Z,9Z,12Z,15Z,18Z)-3-Oxotetracosapentaenoyl-CoA + NADH + H+ (R07952, EC 1.1.1.-). Catalysed by (3R)-3-hydroxyacyl-CoA dehydrogenase / 3a,7a,12a-trihydroxy-5b-cholest-24-enoyl-CoA hydratase / enoyl-CoA hydratase 2: HSD17B4.
(8) (6Z,9Z,12Z,15Z,18Z)-3-Oxotetracosapentaenoyl-CoA => (4Z,7Z,10Z,13Z,16Z)-Docosapentaenoyl-CoA. (4Z,7Z,10Z,13Z,16Z)-Docosapentaenoyl-CoA + Acetyl-CoA <=> CoA + (6Z,9Z,12Z,15Z,18Z)-3-Oxotetracosapentaenoyl-CoA (R07953, EC 2.3.1.16, 2.3.1.176). Catalysed by acetyl-CoA acyltransferase 1: ACAA1; sterol carrier protein 2: SCP2.

[Reaction sequence 21]
(1) Glycine <=> 5-Aminolevulinate. Succinyl-CoA + Glycine <=> 5-Aminolevulinate + CoA + CO2 (R00830, EC 2.3.1.37). Catalysed by 5-aminolevulinate synthase: 140645489, ALAS1 (140658303).
(2) 5-Aminolevulinate <=> Porphobilinogen. 2 5-Aminolevulinate <=> Porphobilinogen + 2 H2O (R00036, EC 4.2.1.24). Catalysed by porphobilinogen synthase: ALAD (140661301).
(3) Porphobilinogen <=> Hydroxymethylbilane. 4 Porphobilinogen + H2O <=> Hydroxymethylbilane + 4 Ammonia (R00084, EC 2.5.1.61). Catalysed by hydroxymethylbilane synthase: HMBS (140661930).
(4) Hydroxymethylbilane <=> Uroporphyrinogen III. Hydroxymethylbilane <=> Uroporphyrinogen III + H2O (R03165, EC 4.2.1.75). Catalysed by uroporphyrinogen-III synthase: UROS (140655369).
(5) Uroporphyrinogen III <=> Coproporphyrinogen III. Uroporphyrinogen III <=> Coproporphyrinogen III + 4 CO2 (R03197, EC 4.1.1.37). Catalysed by uroporphyrinogen decarboxylase: UROD (140654011).
(6) Coproporphyrinogen III <=> Protoporphyrinogen IX. Coproporphyrinogen III + Oxygen <=> Protoporphyrinogen IX + 2 CO2 + 2 H2O (R03220, EC 1.3.3.3). Catalysed by coproporphyrinogen III oxidase: CPOX (140661193).
(7) Protoporphyrinogen IX <=> Protoporphyrin. Protoporphyrinogen IX + 3 Oxygen <=> Protoporphyrin + 3 Hydrogen peroxide (R03222, EC 1.3.3.4). Catalysed by protoporphyrinogen/coproporphyrinogen III oxidase: PPOX (140644170).
(8) Protoporphyrin <=> Heme. Protoporphyrin + Fe2+ <=> Heme + 2 H+ (R00310, EC 4.98.1.1). Catalysed by protoporphyrin/coproporphyrin ferrochelatase: FECH (140650528).

[Reaction sequence 22]
(1) (25S)-3alpha,7alpha,12alpha-Trihydroxy-5beta-cholestan-26-oyl-CoA <=> (24E)-3alpha,7alpha,12alpha-Trihydroxy-5beta-cholest-24-enoyl-CoA. (25S)-3alpha,7alpha,12alpha-Trihydroxy-5beta-cholestan-26-oyl-CoA + Acceptor <=> (24E)-3alpha,7alpha,12alpha-Trihydroxy-5beta-cholest-24-enoyl-CoA + Reduced acceptor (R08735, EC 1.17.99.3). Catalysed by 3alpha,7alpha,12alpha-trihydroxy-5beta-cholestanoyl-CoA 24-hydroxylase: ACOX2 (140657905).
(2) (24E)-3alpha,7alpha,12alpha-Trihydroxy-5beta-cholest-24-enoyl-CoA <=> (24R,25R)-3alpha,7alpha,12alpha,24-Tetrahydroxy-5beta-cholestanoyl-CoA. (24R,25R)-3alpha,7alpha,12alpha,24-Tetrahydroxy-5beta-cholestanoyl-CoA <=> (24E)-3alpha,7alpha,12alpha-Trihydroxy-5beta-cholest-24-enoyl-CoA + H2O (R04813, EC 4.2.1.107). Catalysed by (3R)-3-hydroxyacyl-CoA dehydrogenase / 3a,7a,12a-trihydroxy-5b-cholest-24-enoyl-CoA hydratase / enoyl-CoA hydratase 2: HSD17B4.
(3) (24R,25R)-3alpha,7alpha,12alpha,24-Tetrahydroxy-5beta-cholestanoyl-CoA <=> 3alpha,7alpha,12alpha-Trihydroxy-5beta-24-oxocholestanoyl-CoA. (24R,25R)-3alpha,7alpha,12alpha,24-Tetrahydroxy-5beta-cholestanoyl-CoA + NAD+ <=> 3alpha,7alpha,12alpha-Trihydroxy-5beta-24-oxocholestanoyl-CoA + NADH + H+ (R04812, EC 1.1.1.-). Catalysed by (3R)-3-hydroxyacyl-CoA dehydrogenase / 3a,7a,12a-trihydroxy-5b-cholest-24-enoyl-CoA hydratase / enoyl-CoA hydratase 2: HSD17B4.
(4) 3alpha,7alpha,12alpha-Trihydroxy-5beta-24-oxocholestanoyl-CoA <=> Choloyl-CoA. Propanoyl-CoA + Choloyl-CoA <=> CoA + 3alpha,7alpha,12alpha-Trihydroxy-5beta-24-oxocholestanoyl-CoA (R03719, EC 2.3.1.176). Catalysed by sterol carrier protein 2: SCP2.
(5) New starting compound: (25S)-3alpha,7alpha-Dihydroxy-5beta-cholestanoyl-CoA <=> (24E)-3alpha,7alpha-Dihydroxy-5beta-cholest-24-enoyl-CoA. (25S)-3alpha,7alpha-Dihydroxy-5beta-cholestanoyl-CoA + Acceptor <=> (24E)-3alpha,7alpha-Dihydroxy-5beta-cholest-24-enoyl-CoA + Reduced acceptor (R08740, EC 1.17.99.3). Catalysed by 3alpha,7alpha,12alpha-trihydroxy-5beta-cholestanoyl-CoA 24-hydroxylase: ACOX2.
(6) (24E)-3alpha,7alpha-Dihydroxy-5beta-cholest-24-enoyl-CoA <=> (24R,25R)-3alpha,7alpha,24-Trihydroxy-5beta-cholestanoyl-CoA. (24E)-3alpha,7alpha-Dihydroxy-5beta-cholest-24-enoyl-CoA + H2O <=> (24R,25R)-3alpha,7alpha,24-Trihydroxy-5beta-cholestanoyl-CoA (R04809, EC 4.2.1.107). Catalysed by (3R)-3-hydroxyacyl-CoA dehydrogenase / 3a,7a,12a-trihydroxy-5b-cholest-24-enoyl-CoA hydratase / enoyl-CoA hydratase 2: HSD17B4.
(7) (24R,25R)-3alpha,7alpha,24-Trihydroxy-5beta-cholestanoyl-CoA <=> 3alpha,7alpha-Dihydroxy-5beta-24-oxocholestanoyl-CoA. (24R,25R)-3alpha,7alpha,24-Trihydroxy-5beta-cholestanoyl-CoA + NAD+ <=> 3alpha,7alpha-Dihydroxy-5beta-24-oxocholestanoyl-CoA + NADH + H+ (R04810, EC 1.1.1.-). Catalysed by (3R)-3-hydroxyacyl-CoA dehydrogenase / 3a,7a,12a-trihydroxy-5b-cholest-24-enoyl-CoA hydratase / enoyl-CoA hydratase 2: HSD17B4.
(8) 3alpha,7alpha-Dihydroxy-5beta-24-oxocholestanoyl-CoA <=> Chenodeoxycholoyl-CoA. Propanoyl-CoA + Chenodeoxycholoyl-CoA <=> CoA + 3alpha,7alpha-Dihydroxy-5beta-24-oxocholestanoyl-CoA (R04811, EC 2.3.1.176). Catalysed by sterol carrier protein 2: SCP2.

[Reaction sequence 23]
(1) L-Tryptophan <=> L-Formylkynurenine. L-Tryptophan + Oxygen <=> L-Formylkynurenine (R00678, EC 1.13.11.11, 1.13.11.52). Catalysed by tryptophan 2,3-dioxygenase: TDO2 (140652317); indoleamine 2,3-dioxygenase: 140643984.
(2) L-Formylkynurenine <=> L-Kynurenine. L-Formylkynurenine + H2O <=> Formate + L-Kynurenine (R01959, EC 3.5.1.9). Catalysed by arylformamidase: AFMID (140660274).
(3) L-Kynurenine <=> 3-Hydroxy-L-kynurenine. L-Kynurenine + Oxygen + NADPH + H+ <=> 3-Hydroxy-L-kynurenine + NADP+ + H2O (R01960, EC 1.14.13.9). Catalysed by kynurenine 3-monooxygenase: KMO (140657345).
(4) 3-Hydroxy-L-kynurenine <=> 3-Hydroxyanthranilate. 3-Hydroxy-L-kynurenine + H2O <=> 3-Hydroxyanthranilate + L-Alanine (R02668, EC 3.7.1.3). Catalysed by kynureninase: KYNU (140657499).
(5) 3-Hydroxyanthranilate <=> 2-Amino-3-carboxymuconate semialdehyde. 3-Hydroxyanthranilate + Oxygen <=> 2-Amino-3-carboxymuconate semialdehyde (R02665, EC 1.13.11.6). Catalysed by 3-hydroxyanthranilate 3,4-dioxygenase: HAAO (140650220).
(6) 2-Amino-3-carboxymuconate semialdehyde <=> Quinolinate. Quinolinate + H2O <=> 2-Amino-3-carboxymuconate semialdehyde (R04293). Non-enzymatic.
(7) Quinolinate <=> Nicotinate D-ribonucleotide. Nicotinate D-ribonucleotide + Diphosphate + CO2 <=> Quinolinate + 5-Phospho-alpha-D-ribose 1-diphosphate (R03348, EC 2.4.2.19). Catalysed by nicotinate-nucleotide pyrophosphorylase (carboxylating): QPRT (140645647).
(8) Nicotinate D-ribonucleotide <=> Deamino-NAD+. ATP + Nicotinate D-ribonucleotide <=> Diphosphate + Deamino-NAD+ (R03005, EC 2.7.7.1, 2.7.7.18). Catalysed by nicotinamide mononucleotide adenylyltransferase: NMNAT3 (140654367), NMNAT2 (140654451), NMNAT1 (140661743).
(9) Deamino-NAD+ <=> NAD+. ATP + Deamino-NAD+ + L-Glutamine + H2O <=> AMP + Diphosphate + NAD+ + L-Glutamate (R00257, EC 6.3.5.1). Catalysed by NAD+ synthase (glutamine-hydrolysing): NADSYN1 (140652586).

[Reaction sequence 24 (genes listed for only part of it)]
(1) 4-Hydroxybenzoate + all-trans-Polyprenyl diphosphate <=> 4-Hydroxy-3-polyprenylbenzoate. all-trans-Polyprenyl diphosphate + 4-Hydroxybenzoate <=> 4-Hydroxy-3-polyprenylbenzoate + Diphosphate (R05000, EC 2.5.1.39). Catalysed by 4-hydroxybenzoate polyprenyltransferase: COQ2 (140652352).
(2) 4-Hydroxy-3-polyprenylbenzoate <=> 3,4-Dihydroxy-5-polyprenylbenzoate. 4-Hydroxy-3-polyprenylbenzoate + 2 Reduced [2Fe-2S] ferredoxin + Oxygen + 2 H+ <=> 3,4-Dihydroxy-5-polyprenylbenzoate + 2 Oxidized [2Fe-2S] ferredoxin + H2O (R08770, EC 1.14.15.45). Catalysed by 4-hydroxy-3-polyprenylbenzoate 5-hydroxylase / 2-methoxy-6-polyprenylphenol 4-hydroxylase: COQ6 (140653618).
(3) 3,4-Dihydroxy-5-polyprenylbenzoate <=> 3-Methoxy-4-hydroxy-5-polyprenylbenzoate. 3,4-Dihydroxy-5-polyprenylbenzoate + S-Adenosyl-L-methionine <=> 3-Methoxy-4-hydroxy-5-polyprenylbenzoate + S-Adenosyl-L-homocysteine (R08771, EC 2.1.1.114). Catalysed by polyprenyldihydroxybenzoate methyltransferase / 3-demethylubiquinol 3-O-methyltransferase: COQ3 (140648985).
(4) 3-Methoxy-4-hydroxy-5-polyprenylbenzoate <=> 2-Polyprenyl-6-methoxyphenol. 3-Methoxy-4-hydroxy-5-polyprenylbenzoate <=> 2-Polyprenyl-6-methoxyphenol + CO2 (R08772, EC 4.1.1.130). Catalysed by 4-hydroxy-3-methoxy-5-polyprenylbenzoate decarboxylase: COQ4 (140661360).
(5) 2-Polyprenyl-6-methoxyphenol <=> 2-Methoxy-6-all-trans-polyprenyl-1,4-benzoquinol. 2-Polyprenyl-6-methoxyphenol + 2 Reduced [2Fe-2S] ferredoxin + Oxygen + 2 H+ <=> 2-Methoxy-6-all-trans-polyprenyl-1,4-benzoquinol + 2 Oxidized [2Fe-2S] ferredoxin + H2O (R13426, EC 1.14.15.46). Catalysed by 4-hydroxy-3-polyprenylbenzoate 5-hydroxylase / 2-methoxy-6-polyprenylphenol 4-hydroxylase: COQ6.
(6) 2-Methoxy-6-all-trans-polyprenyl-1,4-benzoquinol <=> 5-Methoxy-2-methyl-3-(all-trans-polyprenyl)benzene-1,4-diol. S-Adenosyl-L-methionine + 2-Methoxy-6-all-trans-polyprenyl-1,4-benzoquinol <=> S-Adenosyl-L-homocysteine + 5-Methoxy-2-methyl-3-(all-trans-polyprenyl)benzene-1,4-diol (R09737, EC 2.1.1.201). Catalysed by 2-methoxy-6-polyprenyl-1,4-benzoquinol methylase: COQ5 (140659744).
(7) 5-Methoxy-2-methyl-3-(all-trans-polyprenyl)benzene-1,4-diol => 2-Polyprenyl-3-methyl-6-methoxy-1,4-benzoquinone. Reaction R13456.
(8) 2-Polyprenyl-3-methyl-6-methoxy-1,4-benzoquinone <=> 2-Polyprenyl-3-methyl-5-hydroxy-6-methoxy-1,4-benzoquinone. 2-Polyprenyl-3-methyl-6-methoxy-1,4-benzoquinone + NADH + Oxygen <=> 2-Polyprenyl-3-methyl-5-hydroxy-6-methoxy-1,4-benzoquinone + NAD+ + H2O (R13408, EC 1.14.13.253). Catalysed by 3-demethoxyubiquinone 3-hydroxylase (NADH): COQ7 (140659177).
(9) 2-Polyprenyl-3-methyl-5-hydroxy-6-methoxy-1,4-benzoquinone <=> Ubiquinone. 2-Polyprenyl-3-methyl-5-hydroxy-6-methoxy-1,4-benzoquinone + S-Adenosyl-L-methionine <=> Ubiquinone + S-Adenosyl-L-homocysteine (R08781, EC 2.1.1.64). Catalysed by polyprenyldihydroxybenzoate methyltransferase / 3-demethylubiquinol 3-O-methyltransferase: COQ3.

[Reaction sequence 25]
(1) D-Glucose 1-phosphate <=> UDP-glucose. UTP + D-Glucose 1-phosphate <=> Diphosphate + UDP-glucose (R00289, EC 2.7.7.9). Catalysed by UTP--glucose-1-phosphate uridylyltransferase: UGP2 (140649726).
(2) UDP-glucose <=> UDP-glucuronate. Reaction R00286 (UGDH), as in step 1 of reaction sequence 18.
(3) UDP-glucuronate <=> beta-D-Glucuronoside. Reaction R01383 (140657600, 140657606), as in step 2 of reaction sequence 18.
(4) beta-D-Glucuronoside <=> D-Glucuronate. Reaction R01478 (GUSB, KL), as in step 3 of reaction sequence 18.
(5) D-Glucuronate <=> L-Gulonate. Reaction R01481 (AKR1A1), as in step 4 of reaction sequence 18.
(6) L-Gulonate <=> L-Gulono-1,4-lactone. L-Gulono-1,4-lactone + H2O <=> L-Gulonate (R02933, EC 3.1.1.17). Catalysed by gluconolactonase: RGN (140647950).
(7) L-Gulono-1,4-lactone => Ascorbate. L-Gulono-1,4-lactone + Oxygen <=> L-xylo-Hexulonolactone + Hydrogen peroxide (R03184, EC 1.1.3.8). Catalysed by L-gulonolactone oxidase: 140648954. Then: Ascorbate <=> L-xylo-Hexulonolactone (R00647). Non-enzymatic. Alternatively: L-Gulono-1,4-lactone + Oxygen <=> Ascorbate + Hydrogen peroxide (R10053, EC 1.1.3.8). Catalysed by L-gulonolactone oxidase: 140648954.

[Reaction sequence 26]
(1) L-Tryptophan <=> L-Formylkynurenine. Reaction R00678 (TDO2, 140643984), as in step 1 of reaction sequence 23.
(2) L-Formylkynurenine <=> L-Kynurenine. Reaction R01959 (AFMID), as in step 2 of reaction sequence 23.
(3) L-Kynurenine <=> 3-Hydroxy-L-kynurenine. Reaction R01960 (KMO), as in step 3 of reaction sequence 23.
(4) 3-Hydroxy-L-kynurenine <=> 3-Hydroxyanthranilate. Reaction R02668 (KYNU), as in step 4 of reaction sequence 23.
(5) 3-Hydroxyanthranilate <=> 2-Amino-3-carboxymuconate semialdehyde. Reaction R02665 (HAAO), as in step 5 of reaction sequence 23.
(6) 2-Amino-3-carboxymuconate semialdehyde <=> 2-Aminomuconate semialdehyde. 2-Amino-3-carboxymuconate semialdehyde <=> 2-Aminomuconate semialdehyde + CO2 (R04323, EC 4.1.1.45). Catalysed by aminocarboxymuconate-semialdehyde decarboxylase: ACMSD (140657553).
(7) 2-Aminomuconate semialdehyde <=> 2-Aminomuconate. 2-Aminomuconate semialdehyde + NAD+ + H2O <=> 2-Aminomuconate + H+ + NADH (R03889, EC 1.2.1.32). Catalysed by aminomuconate-semialdehyde dehydrogenase: ALDH8A1 (140650047).

[Reaction sequence 27]
(1) Acetyl-CoA <=> Acetoacetyl-CoA. Reaction R00238 (ACAT1, ACAT2, ACAA2, HADHB, ACAA1), as in step 28 of reaction sequence 2.
(2) Acetoacetyl-CoA + Acetyl-CoA <=> (S)-3-Hydroxy-3-methylglutaryl-CoA. (S)-3-Hydroxy-3-methylglutaryl-CoA + CoA <=> Acetyl-CoA + H2O + Acetoacetyl-CoA (R01978, EC 2.3.3.10). Catalysed by hydroxymethylglutaryl-CoA synthase: HMGCS1 (140650644), HMGCS2 (140654356).
(3) (S)-3-Hydroxy-3-methylglutaryl-CoA <=> (R)-Mevalonate. (R)-Mevalonate + CoA + 2 NADP+ <=> (S)-3-Hydroxy-3-methylglutaryl-CoA + 2 NADPH + 2 H+ (R02082, EC 1.1.1.34). Catalysed by hydroxymethylglutaryl-CoA reductase (NADPH): HMGCR (140650643).
(4) (R)-Mevalonate <=> (R)-5-Phosphomevalonate. ATP + (R)-Mevalonate <=> ADP + (R)-5-Phosphomevalonate (R02245, EC 2.7.1.36). Catalysed by mevalonate kinase: MVK (140659788).
(5) (R)-5-Phosphomevalonate <=> (R)-5-Diphosphomevalonate. ATP + (R)-5-Phosphomevalonate <=> ADP + (R)-5-Diphosphomevalonate (R03245, EC 2.7.4.2). Catalysed by phosphomevalonate kinase: PMVK (140644328).
(6) (R)-5-Diphosphomevalonate <=> Isopentenyl diphosphate. ATP + (R)-5-Diphosphomevalonate <=> ADP + Orthophosphate + Isopentenyl diphosphate + CO2 (R01121, EC 4.1.1.33). Catalysed by diphosphomevalonate decarboxylase: MVD (140656816).
(7) Isopentenyl diphosphate <=> Dimethylallyl diphosphate (R01123, EC 5.3.3.2). Catalysed by isopentenyl-diphosphate Delta-isomerase: IDI1 (140648521).

[Reaction sequence 28]
(1) Cholesterol <=> 20alpha-Hydroxycholesterol. Cholesterol + Oxygen + 2 H+ + 2 Reduced adrenal ferredoxin <=> 20alpha-Hydroxycholesterol + H2O + 2 Oxidized adrenal ferredoxin (R01454, EC 1.14.15.6). Catalysed by cholesterol monooxygenase (side-chain-cleaving): CYP11A1 (140655711).
(2) 20alpha-Hydroxycholesterol <=> 20alpha,22beta-Dihydroxycholesterol. 20alpha-Hydroxycholesterol + Oxygen + 2 Reduced adrenal ferredoxin + 2 H+ <=> 20alpha,22beta-Dihydroxycholesterol + H2O + 2 Oxidized adrenal ferredoxin (R04854, EC 1.14.15.6). Catalysed by cholesterol monooxygenase (side-chain-cleaving): CYP11A1.
(3) From the substrate of step 1: Cholesterol <=> 22(R)-Hydroxycholesterol. Cholesterol + Oxygen + 2 Reduced adrenal ferredoxin + 2 H+ <=> 22(R)-Hydroxycholesterol + H2O + 2 Oxidized adrenal ferredoxin (R02723, EC 1.14.15.6). Catalysed by cholesterol monooxygenase (side-chain-cleaving): CYP11A1.
(4) 22(R)-Hydroxycholesterol <=> 20alpha,22beta-Dihydroxycholesterol. 22(R)-Hydroxycholesterol + Oxygen + 2 Reduced adrenal ferredoxin + 2 H+ <=> 20alpha,22beta-Dihydroxycholesterol + H2O + 2 Oxidized adrenal ferredoxin (R04855, EC 1.14.15.6). Catalysed by cholesterol monooxygenase (side-chain-cleaving): CYP11A1.
(5) 20alpha,22beta-Dihydroxycholesterol <=> Pregnenolone. 20alpha,22beta-Dihydroxycholesterol + Oxygen + 2 Reduced adrenal ferredoxin + 2 H+ <=> 4-Methylpentanal + Pregnenolone + 2 H2O + 2 Oxidized adrenal ferredoxin (R03933, EC 1.14.15.6). Catalysed by cholesterol monooxygenase (side-chain-cleaving): CYP11A1.
(6) Pregnenolone <=> Progesterone. Pregnenolone + NAD+ <=> Progesterone + NADH + H+ (R02216, EC 1.1.1.145, 5.3.3.1). Catalysed by 3beta-hydroxy-Delta5-steroid dehydrogenase / steroid Delta-isomerase: 140646711.

[Reaction sequence 29]
(1) Pregnenolone <=> 17alpha-Hydroxypregnenolone. Pregnenolone + [Reduced NADPH---hemoprotein reductase] + Oxygen <=> 17alpha-Hydroxypregnenolone + [Oxidized NADPH---hemoprotein reductase] + H2O (R03783, EC 1.14.14.19). Catalysed by steroid 17alpha-monooxygenase / 17alpha-hydroxyprogesterone deacetylase: CYP17A1 (140655735).
(2) 17alpha-Hydroxypregnenolone <=> Dehydroepiandrosterone. 17alpha-Hydroxypregnenolone + [Reduced NADPH---hemoprotein reductase] + Oxygen <=> Dehydroepiandrosterone + Acetate + [Oxidized NADPH---hemoprotein reductase] + H2O (R08517, EC 1.14.14.32). Catalysed by steroid 17alpha-monooxygenase / 17alpha-hydroxyprogesterone deacetylase: CYP17A1.
(3) Dehydroepiandrosterone <=> Androstenedione. Dehydroepiandrosterone + NAD+ <=> Androstenedione + NADH + H+ (R01837, EC 1.1.1.145, 5.3.3.1). Catalysed by 3beta-hydroxy-Delta5-steroid dehydrogenase / steroid Delta-isomerase: 140646711.
(4) Androstenedione <=> 19-Hydroxyandrost-4-ene-3,17-dione. Androstenedione + [Reduced NADPH---hemoprotein reductase] + Oxygen <=> 19-Hydroxyandrost-4-ene-3,17-dione + [Oxidized NADPH---hemoprotein reductase] + H2O (R01840, EC 1.14.14.14). Catalysed by aromatase: CYP19A1 (140655716).
(5) 19-Hydroxyandrost-4-ene-3,17-dione <=> 19-Oxoandrost-4-ene-3,17-dione. 19-Hydroxyandrost-4-ene-3,17-dione + [Reduced NADPH---hemoprotein reductase] + Oxygen <=> 19-Oxoandrost-4-ene-3,17-dione + [Oxidized NADPH---hemoprotein reductase] + 2 H2O (R04759, EC 1.14.14.14). Catalysed by aromatase: CYP19A1.
(6) 19-Oxoandrost-4-ene-3,17-dione <=> Estrone. 19-Oxoandrost-4-ene-3,17-dione + Oxygen + [Reduced NADPH---hemoprotein reductase] <=> Estrone + Formate + [Oxidized NADPH---hemoprotein reductase] + H2O (R02351, EC 1.14.14.14). Catalysed by aromatase: CYP19A1.

[Reaction sequence 30]
(1) Uracil <=> 5,6-Dihydrouracil. 5,6-Dihydrouracil + NADP+ <=> Uracil + NADPH + H+ (R00978, EC 1.3.1.2). Catalysed by dihydropyrimidine dehydrogenase (NADP+): DPYD (140654425).
(2) 5,6-Dihydrouracil <=> 3-Ureidopropionate. 5,6-Dihydrouracil + H2O <=> 3-Ureidopropionate (R02269, EC 3.5.2.2). Catalysed by dihydropyrimidinase: DPYS (140646848).
(3) 3-Ureidopropionate <=> beta-Alanine. 3-Ureidopropionate + H2O <=> beta-Alanine + CO2 + Ammonia (R00905, EC 3.5.1.6). Catalysed by beta-ureidopropionase: UPB1 (140659739).
(4) New starting compound: Thymine <=> (R)-5,6-Dihydrothymine. (R)-5,6-Dihydrothymine + NADP+ <=> Thymine + NADPH + H+ (R01415, EC 1.3.1.2). Catalysed by dihydropyrimidine dehydrogenase (NADP+): DPYD.
(5) (R)-5,6-Dihydrothymine <=> (R)-3-Ureidoisobutyrate. (R)-5,6-Dihydrothymine + H2O <=> (R)-3-Ureidoisobutyrate (R03055, EC 3.5.2.2). Catalysed by dihydropyrimidinase: DPYS.
(6) (R)-3-Ureidoisobutyrate <=> (R)-3-Amino-2-methylpropanoate. (R)-3-Ureidoisobutyrate + H2O <=> (R)-3-Amino-2-methylpropanoate + CO2 + Ammonia (R04666, EC 3.5.1.6). Catalysed by beta-ureidopropionase: UPB1.

[Reaction sequence 31]
(1) GTP <=> Formamidopyrimidine nucleoside triphosphate. GTP + H2O <=> Formamidopyrimidine nucleoside triphosphate (R00428, EC 3.5.4.16). Catalysed by GTP cyclohydrolase IA: GCH1 (140653551).
(2) Formamidopyrimidine nucleoside triphosphate <=> 2,5-Diaminopyrimidine nucleoside triphosphate. Formamidopyrimidine nucleoside triphosphate + H2O <=> 2,5-Diaminopyrimidine nucleoside triphosphate + Formate (R05046, EC 3.5.4.16). Catalysed by GTP cyclohydrolase IA: GCH1.
(3) 2,5-Diaminopyrimidine nucleoside triphosphate <=> 2,5-Diamino-6-(5'-triphosphoryl-3',4'-trihydroxy-2'-oxopentyl)-amino-4-oxopyrimidine (R05048, EC 3.5.4.16). Catalysed by GTP cyclohydrolase IA: GCH1.
(4) 2,5-Diamino-6-(5'-triphosphoryl-3',4'-trihydroxy-2'-oxopentyl)-amino-4-oxopyrimidine <=> 7,8-Dihydroneopterin 3'-triphosphate. 7,8-Dihydroneopterin 3'-triphosphate + H2O <=> 2,5-Diamino-6-(5'-triphosphoryl-3',4'-trihydroxy-2'-oxopentyl)-amino-4-oxopyrimidine (R04639, EC 3.5.4.16). Catalysed by GTP cyclohydrolase IA: GCH1.
(5) 7,8-Dihydroneopterin 3'-triphosphate <=> 6-Pyruvoyltetrahydropterin. 7,8-Dihydroneopterin 3'-triphosphate <=> 6-Pyruvoyltetrahydropterin + Triphosphate (R04286, EC 4.2.3.12). Catalysed by 6-pyruvoyltetrahydropterin/6-carboxytetrahydropterin synthase: PTS (140661818).
(6) 6-Pyruvoyltetrahydropterin <=> Tetrahydrobiopterin. Tetrahydrobiopterin + 2 NADP+ <=> 6-Pyruvoyltetrahydropterin + 2 NADPH + 2 H+ (R08208, EC 1.1.1.153). Catalysed by sepiapterin reductase: SPR (140652278).

This pathway is Metabolic pathways - Ciconia boyciana (Oriental stork).
KEGG pathway cboy01100
